L_lactis_310 (DriesClose/Validation-PaRMMoSaHN): incomplete reductive TCA cycle
Organism: an organism or community that the file does not name
11 reactions and 5 genes.

1. (S)-malate hydro-lyase (fumarate-forming) (rxn00799_c0), EC 4.2.1.2
   L-Malate ⇌ H2O + Fumarate  (cytosol)

2. fumarate reductase (rxn08527_c0), EC 1.3.5.1
   Fumarate + Menaquinol 8 → Succinate + Menaquinone 8  (cytosol)
   Genes: (MAHDIM_02485 or MAHDIM_07070 or MAHDIM_07075) and MAHDIM_06420

3. Succinate:CoA ligase (ADP-forming) (rxn00285_c0), EC 6.2.1.5
   ATP + CoA + Succinate ⇌ Phosphate + ADP + Succinyl-CoA  (cytosol)

4. fumarate reductase complex (i.e. FRD, involved in anaerobic respiration, repressed in aerobic respiration) (rxn09272_c0), EC 1.3.5.1
   Succinate + Ubiquinone-8 → Fumarate + Ubiquinol-8  (cytosol)

5. fumarate reductase (rxn08528_c0), EC 1.3.5.1
   Fumarate + 2-Demethylmenaquinol 8 → Succinate + 2-Demethylmenaquinone 8  (cytosol)
   Genes: (MAHDIM_02485 or MAHDIM_07070 or MAHDIM_07075) and MAHDIM_06420

6. Succinic dehydrogenase (rxn09417_c0), EC 1.3.5.1
   Succinate + Ubiquinone-6 → Fumarate + Ubiquinol-6  (cytosol)

7. succinate dehydrogenase (menaquinol 7:0 proton) (rxn13706_c0), EC 1.3.5.1
   Fumarate [cytosol] + mql7 [extracellular space] ⇌ Succinate [cytosol] + Menaquinone 7 [extracellular space]
   Genes: (MAHDIM_02485 or MAHDIM_07070 or MAHDIM_07075) and MAHDIM_06420

8. succinate dehydrogenase (methylmenaquinol 7: 0proton) (rxn13707_c0), EC 1.3.5.1
   Fumarate [cytosol] + methymenaquinol 7 [extracellular space] → Succinate [cytosol] + methylmenaquinone 7 [extracellular space]
   Genes: (MAHDIM_02485 or MAHDIM_07070 or MAHDIM_07075) and MAHDIM_06420

9. Itaconate:CoA ligase (ADP-forming) (rxn01731_c0), EC 6.2.1.5
   H+ + ATP + CoA + Itaconate ⇌ Phosphate + ADP + Itaconyl-CoA  (cytosol)

10. pyruvate ferredoxin oxidoreductase (rxn05938_c0), EC 1.2.7.1
   H+ + CO2 + Acetyl-CoA + 2 Reducedferredoxin ⇌ Pyruvate + CoA + 2 Oxidizedferredoxin  (cytosol)

11. Pyruvate:carbon-dioxide ligase (ADP-forming) (rxn00250_c0), EC 6.4.1.1
   Pyruvate + ATP + H2CO3 → Phosphate + H+ + ADP + Oxaloacetate  (cytosol)
   Genes: MAHDIM_03765